One subsystem of Leptolyngbya_sp.O-77 (paromita98/RECONSTRUCTION-OF-GENOME-SCALE-METABOLIC-MODEL), a genome-scale metabolic model of an organism or community that the file does not name: 7 reactions and 5 genes.

- NAD + Glycolate → H+ + Glyoxalate + NADH in the cytosol. Glycolate:NAD+ oxidoreductase (EC 1.1.1.29), encoded by NZ_AP017367_1_3996775_3995198.
- Glyoxalate + L-Serine ⇌ Glycine + Hydroxypyruvate in the cytosol. L-Serine:glyoxylate aminotransferase (EC 2.6.1.45), encoded by NZ_AP017367_1_2435396_2436490.
- H2O + Glycine + 5-10-Methylenetetrahydrofolate ⇌ L-Serine + Tetrahydrofolate in the cytosol. 5,10-Methylenetetrahydrofolate:glycine hydroxymethyltransferase (EC 2.1.2.1), encoded by NZ_AP017367_1_1341580_1342857.
- L-Serine + H4MPT → H2O + Glycine + 5,10-Methylenetetrahydromethanopterin in the cytosol. 5,10-methylenetetrahydromethanopterin:glycine hydroxymethyltransferase (EC 2.1.2.1), encoded by NZ_AP017367_1_1341580_1342857.
- NAD + Glycerate ⇌ H+ + NADH + Hydroxypyruvate in the cytosol. D-Glycerate:NAD+ 2-oxidoreductase (EC 1.1.1.29), encoded by NZ_AP017367_1_3996775_3995198.
- Glycolate + Ubiquinone-8 → Glyoxalate + Ubiquinol-8 in the cytosol. Glycolate oxidase (EC 1.1.99.14), encoded by NZ_AP017367_1_3656054_3654819 and NZ_AP017367_1_3753957_3752566.
- H+ + FAD + Glycolate → Glyoxalate + FADH2 in the cytosol. Glycolate:(FAD) 2-oxidoreductase (EC 1.1.99.14), encoded by NZ_AP017367_1_3656054_3654819 and NZ_AP017367_1_3753957_3752566.

Genes: NZ_AP017367_1_2435396_2436490, NZ_AP017367_1_3996775_3995198, NZ_AP017367_1_1341580_1342857, NZ_AP017367_1_3656054_3654819, NZ_AP017367_1_3753957_3752566

Subsystem: photorespiration III